AGORA2 Enterococcus faecalis 7330259 5: Glutathione metabolism
Organism: Enterococcus faecalis 7330259 5
4 reactions and 4 genes.

1. Alanyl Aminopeptidase (Cys-Gly) (AMPTASECG), EC 3.4.11.1, 3.4.11.2, 3.4.11.23, 3.4.13.-, 3.4.13.18
   L-cysteinylglycine + H2O → L-cysteine + Glycine  (cytosol)
   Genes: Q9Y_RS08505 or Q9Y_RS15195

2. Gamma-Glutamylcysteine Synthetase (GLUCYS), EC 6.3.2.2
   ATP + L-cysteine + L-glutamate → ADP + gamma-L-Glutamyl-L-cysteine + H+ + phosphate  (cytosol)
   Genes: Q9Y_RS12030

3. Glutathione Synthetase (GTHS), EC 6.3.2.3
   ATP + gamma-L-Glutamyl-L-cysteine + Glycine → ADP + Reduced glutathione + H+ + phosphate  (cytosol)
   Genes: Q9Y_RS12030

4. glutathione disulfide reductase (GTHRD), EC 1.8.1.7
   2 Reduced glutathione + NADP+ ⇌ Oxidized glutathione + H+ + NADPH  (cytosol)
   Genes: Q9Y_RS12800

Genes: Q9Y_RS08505, Q9Y_RS15195, Q9Y_RS12030, Q9Y_RS12800